# Lysine biosynthesis - Mycobacterium avium subsp. avium
KEGG pathway mavm00300
Organism: Mycobacterium avium subsp. avium (Prokaryotes > Bacteria > Actinomycetota > Mycobacterium)
Projected from a reference pathway through KEGG orthologs, so not all of it need apply to this organism.
Only part of this genome's gene assignments is listed here.
Class: Metabolism > Amino acid metabolism

Lysine biosynthesis, succinyl-DAP pathway, aspartate => lysine (module M00016, complete in this genome)
(1) L-Aspartate => 4-Phospho-L-aspartate. ATP + L-Aspartate <=> ADP + 4-Phospho-L-aspartate (R00480, EC 2.7.2.4). Catalysed by aspartate kinase: ask (MAA44156_00125).
(2) 4-Phospho-L-aspartate => L-Aspartate 4-semialdehyde. L-Aspartate 4-semialdehyde + Orthophosphate + NADP+ <=> 4-Phospho-L-aspartate + NADPH + H+ (R02291, EC 1.2.1.11). Catalysed by aspartate-semialdehyde dehydrogenase: asd (MAA44156_00124).
(3) L-Aspartate 4-semialdehyde => (2S,4S)-4-Hydroxy-2,3,4,5-tetrahydrodipicolinate. L-Aspartate 4-semialdehyde + Pyruvate <=> (2S,4S)-4-Hydroxy-2,3,4,5-tetrahydrodipicolinate + H2O (R10147, EC 4.3.3.7). Catalysed by 4-hydroxy-tetrahydrodipicolinate synthase: dapA_1 (MAA44156_01017), dapA_2 (MAA44156_01967), dapA_3 (MAA44156_02722).
(4) (2S,4S)-4-Hydroxy-2,3,4,5-tetrahydrodipicolinate => 2,3,4,5-Tetrahydrodipicolinate. Reaction R04198 or R04199.
(5) 2,3,4,5-Tetrahydrodipicolinate => N-Succinyl-2-L-amino-6-oxoheptanedioate. Succinyl-CoA + 2,3,4,5-Tetrahydrodipicolinate + H2O <=> CoA + N-Succinyl-2-L-amino-6-oxoheptanedioate (R04365, EC 2.3.1.117). Catalysed by 2,3,4,5-tetrahydropyridine-2,6-dicarboxylate N-succinyltransferase: dapD (MAA44156_02920).
(6) N-Succinyl-2-L-amino-6-oxoheptanedioate <=> N-Succinyl-LL-2,6-diaminoheptanedioate. N-Succinyl-LL-2,6-diaminoheptanedioate + 2-Oxoglutarate <=> N-Succinyl-2-L-amino-6-oxoheptanedioate + L-Glutamate (R04475, EC 2.6.1.17). Catalysed by acetylornithine/N-succinyldiaminopimelate aminotransferase: argD (MAA44156_01336); N-succinyldiaminopimelate aminotransferase: dapC (MAA44156_03293).
(7) N-Succinyl-LL-2,6-diaminoheptanedioate => LL-2,6-Diaminoheptanedioate. N-Succinyl-LL-2,6-diaminoheptanedioate + H2O <=> Succinate + LL-2,6-Diaminoheptanedioate (R02734, EC 3.5.1.18). Catalysed by succinyl-diaminopimelate desuccinylase: dapE_3 (MAA44156_02917).
(8) LL-2,6-Diaminoheptanedioate <=> meso-2,6-Diaminoheptanedioate (R02735, EC 5.1.1.7). Catalysed by diaminopimelate epimerase: dapF (MAA44156_01942).
(9) meso-2,6-Diaminoheptanedioate => L-Lysine. meso-2,6-Diaminoheptanedioate <=> L-Lysine + CO2 (R00451, EC 4.1.1.20). Catalysed by diaminopimelate decarboxylase: lysA_1 (MAA44156_02805), lysA_2 (MAA44156_03104).

Further reactions
  meso-2,6-Diaminoheptanedioate => UDP-N-acetylmuramoyl-L-alanyl-gamma-D-glutamyl-meso-2,6-diaminopimelate. ATP + UDP-N-acetylmuramoyl-L-alanyl-D-glutamate + meso-2,6-Diaminoheptanedioate <=> ADP + Orthophosphate + UDP-N-acetylmuramoyl-L-alanyl-gamma-D-glutamyl-meso-2,6-diaminopimelate (R02788, EC 6.3.2.13). Catalysed by UDP-N-acetylmuramoyl-L-alanyl-D-glutamate--2,6-diaminopimelate ligase: murE (MAA44156_02125).
  UDP-N-acetylmuramoyl-L-alanyl-gamma-D-glutamyl-meso-2,6-diaminopimelate => UDP-N-acetylmuramoyl-L-alanyl-D-glutamyl-6-carboxy-L-lysyl-D-alanyl-D-alanine. ATP + UDP-N-acetylmuramoyl-L-alanyl-gamma-D-glutamyl-meso-2,6-diaminopimelate + D-Alanyl-D-alanine <=> ADP + Orthophosphate + UDP-N-acetylmuramoyl-L-alanyl-D-glutamyl-6-carboxy-L-lysyl-D-alanyl-D-alanine (R04617, EC 6.3.2.10). Catalysed by UDP-N-acetylmuramoyl-tripeptide--D-alanyl-D-alanine ligase: murF (MAA44156_02124).
  L-Homoserine <=> L-Aspartate 4-semialdehyde. L-Homoserine + NAD+ <=> L-Aspartate 4-semialdehyde + NADH + H+ (R01773, EC 1.1.1.3). Catalysed by homoserine dehydrogenase: hom (MAA44156_02804).
  L-Homoserine <=> L-Aspartate 4-semialdehyde. L-Homoserine + NADP+ <=> L-Aspartate 4-semialdehyde + NADPH + H+ (R01775, EC 1.1.1.3). Catalysed by homoserine dehydrogenase: hom.

Modules complete in this genome
  Lysine biosynthesis, succinyl-DAP pathway, aspartate => lysine (M00016)
